One subsystem of AGORA2 Escherichia coli EC1737, a genome-scale metabolic model of Escherichia coli EC1737, version 2.01: 3 reactions and 2 genes.

1. 6, 7-Dihydropteridine Reductase, EC 1.5.1.34
   6,7-dihydrobiopterin + H+ + NADH → NAD+ + 5,6,7,8-tetrahydrobiopterin  (cytosol)
   Genes: BD82_RS03110

2. GTP Cyclohydrolase I, EC 3.5.4.16
   GTP + H2O → 7,8-dihydroneopterin 3-triphosphate(4-) + Formate + H+  (cytosol)
   Genes: 1005539.3.2796_1.peg

3. NADPH:6, 7-Dihydropteridine Oxidoreductase Ec:1.5.1.34
   6,7-dihydrobiopterin + H+ + NADPH → NADP+ + 5,6,7,8-tetrahydrobiopterin  (cytosol)
   Genes: BD82_RS03110

Genes: BD82_RS03110, 1005539.3.2796_1.peg

Subsystem: Tetrahydrobiopterin metabolism